arsenic detoxification (mammals) in an organism or community that the file does not name
Subsystem of Sulfadiazine-degrading microbial community (Dengtongchu/Community_gsmm), a genome-scale metabolic model of an organism or community that the file does not name. It holds 2 reactions.
The model file names no subsystems; reactions are grouped by the subsystem or pathway that their identifiers have in BiGG, VMH, KEGG or MetaCyc, so a group may be only a fragment of its pathway.

Boundary reactions, extracellular environment, both ways: Arsenite; Arsenite.